AGORA 1.03 Yersinia enterocolitica subsp. enterocolitica 8081: Vitamin B6 metabolism
Organism: Yersinia enterocolitica subsp. enterocolitica 8081
14 reactions and 16 genes.

- D-Erythrose 4-phosphate + Water + Nicotinamide adenine dinucleotide ⇌ 4-Phospho-D-erythronate + 2 proton + Nicotinamide adenine dinucleotide - reduced in the cytosol. Erythrose 4-phosphate dehydrogenase (EC 1.2.1.72), encoded by 393305.7.peg.2426.
- 4-Phospho-D-erythronate + Nicotinamide adenine dinucleotide ⇌ proton + Nicotinamide adenine dinucleotide - reduced + 2-Oxo-3-hydroxy-4-phosphobutanoate in the cytosol. Erythronate 4-phosphate (4per) dehydrogenase (EC 1.1.1.290), encoded by 393305.7.peg.1418 or 393305.7.peg.1484 or 393305.7.peg.2762 or 393305.7.peg.2763 or 393305.7.peg.3612.
- L-glutamate(1-) + 2-Oxo-3-hydroxy-4-phosphobutanoate ⇌ 2-Oxoglutarate + O-Phospho-4-hydroxy-L-threonine in the cytosol. O-Phospho-4-hydroxy-L-threonine:2-oxoglutarate aminotransferase (EC 2.6.1.52), encoded by 393305.7.peg.724.
- Water + O-Phospho-4-hydroxy-L-threonine → 4-Hydroxy-L-threonine + hydrogenphosphate in the cytosol. 4-Hydroxy-L-threonine synthase (EC 4.2.3, 4.2.3.1), encoded by g.26596.CDS.333.
- 1-deoxy-D-xylulose 5-phosphate + Nicotinamide adenine dinucleotide + O-Phospho-4-hydroxy-L-threonine → carbon dioxide + 2 Water + proton + Nicotinamide adenine dinucleotide - reduced + Pyridoxine 5-phosphate + hydrogenphosphate in the cytosol. Pyridoxine 5-phosphate synthase, encoded by 393305.7.peg.1116.
- O2 + Pyridoxine 5-phosphate → Hydrogen peroxide + Pyridoxal 5-phosphate in the cytosol. Pyridoxine 5-Phosphate Oxidase, encoded by g.26596.CDS.2270.
- Nicotinamide adenine dinucleotide + Pyridoxine 5-phosphate → proton + Nicotinamide adenine dinucleotide - reduced + Pyridoxal 5-phosphate in the cytosol. pyridoxine 5-phosphate oxidase (anaerboic, encoded by 393305.7.peg.2303.
- Nicotinamide adenine dinucleotide + O-Phospho-4-hydroxy-L-threonine ⇌ 2-Amino-3-oxo-4-phosphonooxybutyrate + proton + Nicotinamide adenine dinucleotide - reduced in the cytosol. NAD-dependent threonine 4-phosphate dehydrogenase, encoded by g.26596.CDS.375 or g.26596.CDS.375.
- 2-Amino-3-oxo-4-phosphonooxybutyrate + proton → 3-Amino-2-oxopropyl phosphate + carbon dioxide in the cytosol. 4-hydroxythreonine-4-phosphate dehydrogenase, encoded by g.26596.CDS.375.
- 3-Amino-2-oxopropyl phosphate + 1-deoxy-D-xylulose 5-phosphate → 2 Water + proton + Pyridoxine 5-phosphate + hydrogenphosphate in the cytosol. pyridoxine 5-phosphate synthase, encoded by g.26596.CDS.1795.
- ATP + Pyridoxamine → ADP + proton + Pyridoxamine 5-phosphate in the cytosol. Pyridoxamine Kinase (EC 2.7.1.35), encoded by g.26596.CDS.2462 or g.26596.CDS.67.
- Water + O2 + Pyridoxamine 5-phosphate → Hydrogen peroxide + Ammonium + Pyridoxal 5-phosphate in the cytosol. Pyridoxamine 5-Phosphate Oxidase, encoded by 393305.7.peg.2303.
- ATP + Pyridoxal → ADP + proton + Pyridoxal 5-phosphate in the cytosol. Pyridoxal Kinase (EC 2.7.1.35), encoded by 393305.7.peg.2301.
- ATP + Pyridoxine → ADP + proton + Pyridoxine 5-phosphate in the cytosol. Pyridoxine Kinase (EC 2.7.1.35), encoded by g.26596.CDS.2462 or g.26596.CDS.67.